Phenylalanine, tyrosine and tryptophan biosynthesis in Emticicia oligotrophica (strain DSM 17448 / GPTSA100-15)
Subsystem of Path2Models BMID000000142553, a genome-scale metabolic model of Emticicia oligotrophica (strain DSM 17448 / GPTSA100-15). It holds 29 reactions and 22 genes.
The model assigns no subsystems; reactions are grouped by the KEGG pathway of their KEGG reaction, so a group may be only a fragment of its pathway. Arrows are two-way because the pipeline did not curate directions.

- H2O + D-glyceraldehyde 3-phosphate + L-tryptophan zwitterion <-> L-serine + (1S,2R)-1-C-(indol-3-yl)glycerol 3-phosphate(2-) in the intracellular. L-serine hydro-lyase [adding 1-C-(indol-3-yl)glycerol 3-phosphate; L-tryptophan and glyceraldehyde-3-phosphate-forming] (EC 4.2.1.20), encoded by Emtol_2088 or Emtol_2090.
- indole + D-glyceraldehyde 3-phosphate <-> (1S,2R)-1-C-(indol-3-yl)glycerol 3-phosphate(2-) in the intracellular. (1S,2R)-1-C-(indol-3-yl)glycerol 3-phosphate D-glyceraldehyde-3-phosphate-lyase (EC 4.1.2.8, 4.2.1.20), encoded by Emtol_2090.
- H(+) + 1-(2-carboxylatophenylamino)-1-deoxy-D-ribulose 5-phosphate(3-) <-> CO(2) + H2O + (1S,2R)-1-C-(indol-3-yl)glycerol 3-phosphate(2-) in the intracellular. 1-(2-Carboxyphenylamino)-1-deoxy-D-ribulose-5-phosphate carboxy-lyase(cyclizing) (EC 4.1.1.48), encoded by Emtol_2086.
- H(+) + prephenate <-> CO(2) + H2O + keto-phenylpyruvate in the intracellular. prephenate hydro-lyase (decarboxylating; phenylpyruvate-forming) (EC 1.3.1.12, 4.2.1.51, 4.2.1.91), encoded by Emtol_3959.
- H(+) + L-arogenate(1-) <-> CO(2) + H2O + L-phenylalanine in the intracellular. L-arogenate hydro-lyase (decarboxylating; L-phenylalanine-forming) (EC 4.2.1.51, 4.2.1.91), encoded by Emtol_3959.
- CO(2) + 3-(4-hydroxyphenyl)pyruvate + NADPH <-> NADP(+) + prephenate in the intracellular. Prephenate:NADP+ oxidoreductase(decarboxylating) (EC 1.3.1.13, 1.3.1.43), encoded by Emtol_3875.
- H(+) + NADPH + 3-Dehydroshikimate <-> NADP(+) + shikimate in the intracellular. Shikimate:NADP+ 3-oxidoreductase (EC 1.1.1.25, 1.1.1.282), encoded by Emtol_2409.
- H(+) + 3-phosphoshikimate + ADP <-> ATP + shikimate in the intracellular. ATP:shikimate 3-phosphotransferase (EC 2.7.1.71), encoded by Emtol_3869.
- 3-Dehydroshikimate + pyrroloquinoline quinol(3-) <-> pyrroloquinoline quinone + shikimate in the intracellular. Shikimate:pyrroloquinoline-quinone 3-oxidoreductase (EC 1.1.5.8, 1.1.99.25), encoded by Emtol_2409.
- H(+) + NADH(2-) + 3-Dehydroshikimate <-> shikimate + NAD(+) in the intracellular. shikimate:NAD+ 3-oxidoreductase (EC 1.1.1.-, 1.1.1.25, 1.1.1.282), encoded by Emtol_2409.
- H2O + NAD(+) + L-phenylalanine <-> H(+) + NADH(2-) + NH4(+) + keto-phenylpyruvate in the intracellular. L-phenylalanine:NAD+ oxidoreductase (deaminating) (EC 1.4.1.20, 1.4.1.9), encoded by Emtol_2001 or Emtol_2518 or Emtol_3030.
- prephenate + NAD(+) <-> NADH(2-) + CO(2) + 3-(4-hydroxyphenyl)pyruvate in the intracellular. Prephenate:NAD+ oxidoreductase(decarboxylating) (EC 1.3.1.12, 1.3.1.43, 1.3.1.52), encoded by Emtol_3875.
- 2-oxoglutarate + L-tyrosine zwitterion <-> 3-(4-hydroxyphenyl)pyruvate + L-glutamate in the intracellular. L-tyrosine:2-oxoglutarate aminotransferase (EC 2.6.1.1, 2.6.1.5, 2.6.1.57, 2.6.1.9), encoded by Emtol_2001 or Emtol_2518 or Emtol_3030.
- H(+) + H2O + dioxygen + L-tyrosine zwitterion <-> H(+) + NH4(+) + 3-(4-hydroxyphenyl)pyruvate + hydrogen peroxide in the intracellular. L-Tyrosine:oxygen oxidoreductase (deaminating) (EC 1.4.3.2), encoded by Emtol_2001 or Emtol_2518 or Emtol_3030.
- pyruvate + L-tyrosine zwitterion <-> 3-(4-hydroxyphenyl)pyruvate + L-alanine zwitterion in the intracellular. L-tyrosine:pyruvate aminotransferase (EC 2.6.1.58), encoded by Emtol_2001 or Emtol_2518 or Emtol_3030.
- pyruvate + L-phenylalanine <-> keto-phenylpyruvate + L-alanine zwitterion in the intracellular. L-phenylalanine:pyruvate aminotransferase (EC 2.6.1.58), encoded by Emtol_2001 or Emtol_2518 or Emtol_3030.
- 2-oxoglutarate + L-phenylalanine <-> keto-phenylpyruvate + L-glutamate in the intracellular. L-Phenylalanine:2-oxoglutarate aminotransferase (EC 2.6.1.1, 2.6.1.24, 2.6.1.42, 2.6.1.5, 2.6.1.57, 2.6.1.58, 2.6.1.60, 2.6.1.7, 2.6.1.9), encoded by Emtol_2518 or Emtol_3030 or Emtol_2001.
- H(+) + anthranilate + pyruvate + L-glutamate <-> chorismate(2-) + L-glutamine zwitterion in the intracellular. Chorismate pyruvate-lyase (amino-accepting) (EC 4.1.3.27), encoded by Emtol_2082 or Emtol_2084.
- chorismate(2-) + phosphate <-> 5-O-(1-carboxylatovinyl)-3-phosphonatoshikimate in the intracellular. 5-O-(1-Carboxyvinyl)-3-phosphoshikimate phosphate-lyase (chorismate-forming) (EC 4.2.3.5), encoded by Emtol_3531.
- 3-phosphoshikimate + phosphoenolpyruvate <-> 5-O-(1-carboxylatovinyl)-3-phosphonatoshikimate + phosphate in the intracellular. Phosphoenolpyruvate:3-phosphoshikimate 5-O-(1-carboxyvinyl)-transferase (EC 2.5.1.19), encoded by Emtol_3733.
- H(+) + anthranilate + H2O + pyruvate <-> NH4(+) + chorismate(2-) in the intracellular. chorismate pyruvate-lyase (amino-accepting; anthranilate-forming) (EC 4.1.3.27), encoded by Emtol_2082 or Emtol_2084.
- chorismate(2-) <-> prephenate in the intracellular. Chorismate pyruvatemutase (EC 5.4.99.5), encoded by Emtol_3294 or Emtol_3959.
- H2O + dioxygen + L-phenylalanine <-> NH4(+) + keto-phenylpyruvate + hydrogen peroxide in the intracellular. L-Phenylalanine:oxygen oxidoreductase (deaminating) (EC 1.4.3.2), encoded by Emtol_2001 or Emtol_2518 or Emtol_3030.
- 5,6,7,8-tetrahydrobiopterin + dioxygen + L-phenylalanine <-> H2O + D-erythro-7,8-dihydrobiopterin + L-tyrosine zwitterion in the intracellular. L-Phenylalanine,tetrahydrobiopterin:oxygen oxidoreductase (4-hydroxylating) (EC 1.14.16.1), encoded by Emtol_3645.
- H2O + L-tryptophan zwitterion <-> indole + L-serine in the intracellular. L-serine hydro-lyase (adding indole; L-tryptophan-forming) (EC 4.2.1.122, 4.2.1.20), encoded by Emtol_2088 or Emtol_2090.
- anthranilate + 5-phosphoribosyl diphosphate <-> diphosphate(3-) + N-(5-phosphonato-beta-D-ribosyl)anthranilate in the intracellular. N-(5-Phospho-D-ribosyl)anthranilate:pyrophosphate phosphoribosyl-transferase (EC 2.4.2.18), encoded by Emtol_2085.
- N-(5-phosphonato-beta-D-ribosyl)anthranilate <-> 1-(2-carboxylatophenylamino)-1-deoxy-D-ribulose 5-phosphate(3-) in the intracellular. N-(5-Phospho-beta-D-ribosyl)anthranilate ketol-isomerase (EC 5.3.1.24), encoded by Emtol_2087 or Emtol_3721.
- H2O + 3-Dehydroshikimate <-> (-)-3-dehydroquinate in the intracellular. 3-Dehydroquinate hydro-lyase (EC 4.2.1.10), encoded by Emtol_2847.
- (-)-3-dehydroquinate + phosphate <-> 7-phospho-2-dehydro-3-deoxy-D-arabino-heptonate in the intracellular. 2-Dehydro-3-deoxy-D-arabino-heptonate 7-phosphate phosphate-lyase (cyclyzing) (EC 4.2.3.4, 4.6.1.3), encoded by Emtol_0525 or Emtol_2567.